One subsystem of AGORA2 Acinetobacter baumannii AB 1595 8, a genome-scale metabolic model of Acinetobacter baumannii AB 1595 8, version 2.01: 19 reactions and 22 genes.

1. succinate dehyrdogenase, EC 1.3.99.1
   FADH2 + Ubiquinone-8 <=> FAD + Ubiquinol-8  (cytosol)
   Genes: (B744_RS0102765 and B744_RS0102770) or B744_RS0102755 or B744_RS0102760

2. 3-Carboxy-1-hydroxypropyl-ThPP:lipoamide, EC 1.2.4.2
   3-Carboxy-1-hydroxypropyl-ThPP + lipoamide <=> S-Succinyldihydrolipoamide + Thiamine diphosphate  (cytosol)
   Genes: 1221248.3.530_11.peg or 1221248.3.531_12.peg or 1221248.3.532_13.peg

3. 2-oxoglutarate dehydrogenase, EC 1.2.4.2
   2-Oxoglutarate + H+ + Thiamine diphosphate => 3-Carboxy-1-hydroxypropyl-ThPP + CO2  (cytosol)
   Genes: 1221248.3.530_11.peg or 1221248.3.531_12.peg or 1221248.3.532_13.peg

4. aconitase (half-reaction A, Citrate hydro-lyase), EC 4.2.1.3
   Citrate <=> cis-Aconitate + H2O  (cytosol)
   Genes: B744_RS0116180 or (B744_RS0118975 and B744_RS0116180)

5. aconitase (half-reaction B, Isocitrate hydro-lyase), EC 4.2.1.3
   cis-Aconitate + H2O <=> Isocitrate  (cytosol)
   Genes: B744_RS0116180 or (B744_RS0118975 and B744_RS0116180)

6. Isocitrate Dehydrogenase (NADP), EC 1.1.1.42
   Isocitrate + NADP+ => 2-Oxoglutarate + CO2 + NADPH  (cytosol)
   Genes: 1221248.3.3311_10.peg or 1221248.3.3311_10.peg or 1221248.3.413_7.peg

7. Isocitrate lyase, EC 4.1.3.1
   Isocitrate => glyoxylate + Succinate  (cytosol)
   Genes: 1221248.3.3514_41.peg

8. succinate dehydrogenase
   FAD + Succinate => FADH2 + Fumarate  (cytosol)

9. fumarate reductase, EC 1.3.99.1
   Fumarate + Ubiquinol-8 => Ubiquinone-8 + Succinate  (cytosol)

10. succinate dehydrogenase (irreversible), EC 1.3.5.2
   Ubiquinone-8 + Succinate => Fumarate + Ubiquinol-8  (cytosol)
   Genes: 1221248.3.525_29.peg or 1221248.3.526_33.peg

11. Fumarase, EC 4.2.1.2
   Fumarate + H2O <=> L-malate  (cytosol)
   Genes: 1221248.3.1494_36.peg or 1221248.3.2050_34.peg

12. (S)-Malate:FAD oxidoreductase, irreversible
   FAD + L-malate => FADH2 + Oxaloacetate  (cytosol)
   Genes: B744_RS0102260

13. citrate synthase, EC 2.3.3.1, 2.3.3.16, 2.3.3.3
   Acetyl-CoA + H2O + Oxaloacetate => Citrate + CoA + H+  (cytosol)

14. Oxaloacetate synthase, reversible, EC 2.3.3.1, 2.3.3.3, 4.1.3.7
   Citrate + CoA + H+ <=> Acetyl-CoA + H2O + Oxaloacetate  (cytosol)
   Genes: 1221248.3.524.peg

15. Malate Dehydrogenase, EC 1.1.1.299, 1.1.1.37
   L-malate + NAD+ <=> H+ + NADH + Oxaloacetate  (cytosol)
   Genes: 1221248.3.2881_38.peg

16. malic enzyme (NAD), EC 1.1.1.38
   L-malate + NAD+ => CO2 + NADH + Pyruvate  (cytosol)
   Genes: B744_RS0117205

17. succinate dehydrogenase (irreversible) (menaquinone8)
   Menaquinone 8 + Succinate => Fumarate + Menaquinol 8  (cytosol)
   Genes: 1221248.3.525_29.peg or 1221248.3.526_33.peg

18. succinyl-CoA synthetase (ADP-forming), EC 6.2.1.5
   ATP + CoA + Succinate <=> ADP + phosphate + Succinyl-CoA  (cytosol)
   Genes: 1221248.3.533_21.peg or 1221248.3.534_20.peg

19. succinyl-CoA:enzyme N6-(dihydrolipoyl)lysine S-succinyltransferase, irreversible
   dihydrolipoamide + Succinyl-CoA => S-Succinyldihydrolipoamide + CoA  (cytosol)
   Genes: 1221248.3.530_11.peg or 1221248.3.531_12.peg or 1221248.3.532_13.peg

Genes: 1221248.3.530_11.peg, 1221248.3.531_12.peg, 1221248.3.532_13.peg, B744_RS0116180, B744_RS0118975, 1221248.3.1494_36.peg, 1221248.3.2050_34.peg, 1221248.3.3311_10.peg, 1221248.3.413_7.peg, 1221248.3.3514_41.peg, B744_RS0102260, 1221248.3.2881_38.peg, B744_RS0117205, 1221248.3.524.peg, B744_RS0102765, B744_RS0102770, B744_RS0102755, B744_RS0102760, 1221248.3.525_29.peg, 1221248.3.526_33.peg, 1221248.3.533_21.peg, 1221248.3.534_20.peg

Subsystem: Citric acid cycle